AGORA2 Bacteroides caccae CL03T12C61: Terpenoid backbone biosynthesis
Organism: Bacteroides caccae CL03T12C61
15 reactions and 15 genes.

reaction | equation | compartment | EC | gene rule | PMID
1-deoxy-D-xylulose 5-phosphate synthase | Glyceraldehyde 3-phosphate + proton + Pyruvate → Carbon dioxide + 1-deoxy-D-xylulose 5-phosphate | cytosol | 4.1.3.37 | 997873.3.203.peg or 997873.3.2540.peg | -
1-deoxy-D-xylulose reductoisomerase, reversible | 1-deoxy-D-xylulose 5-phosphate + proton + Nicotinamide adenine dinucleotide phosphate - reduced ⇌ 2-C-methyl-D-erythritol 4-phosphate + Nicotinamide adenine dinucleotide phosphate | cytosol | 1.1.1.267 | HMPREF1061_RS01520 or INE72_RS22020 | -
2-C-methyl-D-erythritol 4-phosphate cytidylyltransferase | 2-C-methyl-D-erythritol 4-phosphate + CTP + proton → 4-(cytidine 5-diphospho)-2-C-methyl-D-erythritol + Diphosphate | cytosol | 2.7.7.60 | HMPREF1061_RS21370 or INE72_RS07890 | -
4-(cytidine 5-diphospho)-2-C-methyl-D-erythritol kinase | 4-(cytidine 5-diphospho)-2-C-methyl-D-erythritol + ATP → 2-phospho-4-(cytidine 5-diphospho)-2-C-methyl-D-erythritol + ADP + proton | cytosol | 2.7.1.148 | HMPREF1061_RS14485 | -
2-C-methyl-D-erythritol 2,4-cyclodiphosphate synthase | 2-phospho-4-(cytidine 5-diphospho)-2-C-methyl-D-erythritol → 2-C-methyl-D-erythritol 2,4-cyclodiphosphate + CMP | cytosol | 4.6.1.12 | ispF or HMPREF1061_RS21520 | -
2C-methyl-D-erythritol 2,4 cyclodiphosphate dehydratase | 2-C-methyl-D-erythritol 2,4-cyclodiphosphate + Nicotinamide adenine dinucleotide - reduced → 1-hydroxy-2-methyl-2-(E)-butenyl 4-diphosphate + Water + Nicotinamide adenine dinucleotide | cytosol | 1.17.7.1 | HMPREF1061_RS00215 | -
1-hydroxy-2-methyl-2-(E)-butenyl 4-diphosphate reductase (dmpp) | 1-hydroxy-2-methyl-2-(E)-butenyl 4-diphosphate + proton + Nicotinamide adenine dinucleotide - reduced → Dimethylallyl diphosphate + Water + Nicotinamide adenine dinucleotide | cytosol | 1.17.1.2 | HMPREF1061_RS01815 or INE72_RS22325 | -
4-hydroxy-3-methylbut-2-enyl diphosphate reductase (NADP), reversible | 1-hydroxy-2-methyl-2-(E)-butenyl 4-diphosphate + proton + Nicotinamide adenine dinucleotide phosphate - reduced ⇌ Dimethylallyl diphosphate + Water + Nicotinamide adenine dinucleotide phosphate | cytosol | 1.17.1.2 | INE72_RS22325 or HMPREF1061_RS01815 | -
dimethylallyl-diphosphate:leachianone-G 2-dimethylallyltransferase | Dimethylallyl diphosphate + Leachianone G ⇌ Diphosphate + Sophoraflavanone G | cytosol | - | HMPREF1061_RS18825 or HMPREF1061_RS20485 | -
dimethylallyl-diphosphate:naringenin 8-dimethylallyltransferase | Dimethylallyl diphosphate + Naringenin ⇌ Flavaprenin + Diphosphate | cytosol | - | HMPREF1061_RS01620 | -
1-hydroxy-2-methyl-2-(E)-butenyl 4-diphosphate reductase (ipdp) | 1-hydroxy-2-methyl-2-(E)-butenyl 4-diphosphate + proton + Nicotinamide adenine dinucleotide - reduced → Water + Isopentenyl diphosphate + Nicotinamide adenine dinucleotide | cytosol | 1.17.1.2 | HMPREF1061_RS01815 or INE72_RS22325 | -
all-trans-Heptaprenyltransferase | all-trans-Heptaprenyl diphosphate + Isopentenyl diphosphate → all-trans-Octaprenyl diphosphate + Diphosphate | cytosol | 2.5.1.90 | - | -
trans-hexaprenyltranstransferase | all-trans-Hexaprenyl diphosphate + Isopentenyl diphosphate → all-trans-Heptaprenyl diphosphate + Diphosphate | cytosol | 2.5.1.30 | - | -
Hexaprenyl-pyrophosphate-synthase | Farnesyl diphosphate + 3 Isopentenyl diphosphate → all-trans-Hexaprenyl diphosphate + 3 Diphosphate | cytosol | 2.5.1.83 | - | -
isopentenyl-diphosphateNAD(P)+ oxidoreductase | 1-hydroxy-2-methyl-2-(E)-butenyl 4-diphosphate + proton + Nicotinamide adenine dinucleotide phosphate - reduced → Water + Isopentenyl diphosphate + Nicotinamide adenine dinucleotide phosphate | cytosol | 1.17.1.2 | HMPREF1061_RS01815 or INE72_RS22325 | -

Genes: HMPREF1061_RS14485, HMPREF1061_RS01815, INE72_RS22325, HMPREF1061_RS01520, INE72_RS22020, 997873.3.203.peg, 997873.3.2540.peg, HMPREF1061_RS18825, HMPREF1061_RS20485, HMPREF1061_RS00215, ispF, HMPREF1061_RS21520, HMPREF1061_RS21370, INE72_RS07890, HMPREF1061_RS01620